Lactobacillus paracasei subsp. paracasei CNCM I-4648 (Tjmoutinho/Lactobacillus): Inositol phosphate metabolism
Organism: Lacticaseibacillus paracasei subsp. paracasei
6 reactions and 6 genes.
The model file names no subsystems; reactions are grouped by the subsystem or pathway that their identifiers have in BiGG, VMH, KEGG or MetaCyc, so a group may be only a fragment of its pathway.

1. 1D-myo-Inositol 1-phosphate phosphohydrolase, EC 3.1.3.25
   H2O + Inositol 1-phosphate => Phosphate + L-Inositol  (cytosol)
   Genes: 1256215_._3_._peg_._2267

2. ATP:1D-myo-inositol-1,3,4,6-tetrakisphosphate 5-phosphotransferase, EC 2.7.1.140
   ATP + Inositol 1,3,4,6-tetrakisphosphate <=> ADP + Inositol 1,3,4,5,6-pentakisphosphate  (cytosol)
   Genes: 1256215_._3_._peg_._1309 or 1256215_._3_._peg_._2605

3. 1D-myo-Inositol 4-phosphate phosphohydrolase, EC 3.1.3.25
   H2O + Inositol 4-phosphate => Phosphate + L-Inositol  (cytosol)
   Genes: 1256215_._3_._peg_._2267

4. 2,4,6/3,5-Pentahydroxycyclohexanone hydro-lyase, EC 4.2.1.44
   2-Inosose => H2O + DKDI  (cytosol)
   Genes: 1256215_._3_._peg_._1393

5. 3D-(3,5/4)-Trihydroxycyclohexane-1,2-dione acylhydrolase (decyclizing), EC 3.7.1.-, 3.7.1.22
   H2O + DKDI => H+ + 5-Deoxy glucuronic acid  (cytosol)
   Genes: 1256215_._3_._peg_._1396

6. 5-Deoxy-glucuranate isomerase, EC 5.3.1.-
   5-Deoxy glucuronic acid <=> DKH  (cytosol)
   Genes: 1256215_._3_._peg_._1398